Biosynthesis of ansamycins in Neisseria meningitidis serogroup B (strain alpha710)
Subsystem of Path2Models BMID000000142328, a genome-scale metabolic model of Neisseria meningitidis serogroup B (strain alpha710). It holds 1 reaction and 1 gene.
The model assigns no subsystems; reactions are grouped by the KEGG pathway of their KEGG reaction, so a group may be only a fragment of its pathway. Arrows are two-way because the pipeline did not curate directions.

reaction | equation | compartment | EC | gene rule | PMID
sedoheptulose-7-phosphate:D-glyceraldehyde-3-phosphate glycolaldehydetransferase | sedoheptulose 7-phosphate(2-) + 1-deoxy-1-imino-D-erythrose 4-phosphate <-> 3-amino-3-deoxy-D-fructose 6-phosphate + D-ribose 5-phosphate | intracellular | 2.2.1.-, 2.2.1.1 | NMBB_1097 | -